Cardiolipin Biosynthesis CL(14:1(9Z)/15:1(11Z)/15:1(9Z)/22:0) (SMP0009985, PW010843)

Organism: Saccharomyces cerevisiae
Category: Metabolite Pathway / Metabolic

Description:
The biosynthesis of cardiolipin (CL) begins in the endoplasmic reticulum. Glycerone phosphate interacts with an NADPH resulting in the release of NADP and glycerol 3-phosphate. Glycerol 3-phosphate reacts with glycerol-3-phosphate O-acyltransferase resulting in the release of 1-acyl-sn-glycerol 3-phosphate (lysophosphatidic acid or LysoPA). The resulting compound reacts with an acyl-CoA via lysophosphatidate acyltransferase, resulting in the release of a phosphatidic acid (PA or 1,2-diacyl-sn-glycerol 3-phosphate). Phosphatidic acid is transported to the mitochondrial outer membrane. Once in, it gets transported into the mitochondrial inner membrane. The phosphatidic acid reacts with cytidine triphosphate through a phosphatidate cytidyltransferase resulting in the release of a CDP-diacylglycerol (CDP-DG). The resulting compound reacts with a glycerol 3-phosphate through a CDP-diacylglycerol-glycerol-3-phosphate 3-phosphatidyltransferase resulting in the release of cytidine monophosphate and phosphatidylglycerophosphate (PGP). PGP reacts with phosphatidylglycerophosphatase GEP4 resulting in the release of phosphatidylglycerol (PG). PG reacts with a CDP-DG through a cardiolipin synthase resulting in the release of CL and cytidine monophosphate. Cardiolipin remodelling begins with the removal of an acyl chain to form 1-monolysocardiolipin (1-MLCL) via the lipase Cld1p. This is followed by the enzyme Taz1p transferring an acyl chain from a phospholipid (e.g. phosphatidylcholine) to reform cardiolipin.

Proteins:
Glycerol-3-phosphate O-acyltransferase 2 (GPT2, P36148); Glycerol-3-phosphate O-acyltransferase 1 (SCT1, P32784); acyl-CoA:lyso-phospholipid acyltransferase (ALE1, Q08548); Probable 1-acyl-sn-glycerol-3-phosphate acyltransferase (SLC1, P33333); Lipase 4 (TGL4, P36165); Lysophosphatidic acid:oleoyl-CoA acyltransferase 1 (LOA1, Q06508); Lipase 5 (TGL5, Q12043); CDP-diacylglycerol--glycerol-3-phosphate 3-phosphatidyltransferase (PGS1, P25578); Phosphatidate cytidylyltransferase, mitochondrial (TAM41, P53230); Phosphatidylglycerophosphatase GEP4, mitochondrial (GEP4, P38812); Protein UPS1, mitochondrial (UPS1, Q05776); Mitochondrial distribution and morphology protein 34 (MDM34, P53083); Phosphatidate cytidylyltransferase (CDS1, P38221); Mitochondrial distribution and morphology protein 35 (MDM35, O60200); Maintenance of mitochondrial morphology protein 1 (MMM1, P41800); Mitochondrial distribution and morphology protein 10 (MDM10, P18409); Mitochondrial distribution and morphology protein 12 (MDM12, Q92328); Cardiolipin synthase (CMP-forming) (CRD1, Q07560); lipase Cldp1 (CENPK1137D_3078, N1P9W4); transacylase Taz1p (CENPK1137D_1833, N1NWI7)

Metabolites:
(2E)-Hexadecenoyl-CoA; 1-MLCL(0:0/16:0/16:0/16:0); 1-palmitoylglycerol 3-phosphate; 2-MLCL(16:0/16:0/16:0/0:0); CDP-DG(14:1(9Z)/15:1(11Z)); CDP-DG(15:1(9Z)/22:0); CL(14:1(9Z)/15:1(11Z)/15:1(9Z)/22:0); Coenzyme A; Cytidine monophosphate; Cytidine triphosphate; Glycerol 3-phosphate; Glycerone phosphate; Hydrogen Ion; NADP; NADPH; PA(14:1(9Z)/15:1(11Z)); PG(16:0/16:0); PGP(16:0/16:0); Palmityl-CoA; Phosphate; Pyrophosphate; Water

Reactions and transport:
1. Hydrogen Ion + Glycerone phosphate + NADPH => NADP + Glycerol 3-phosphate
2. (2E)-Hexadecenoyl-CoA + Glycerol 3-phosphate => Coenzyme A + 1-palmitoylglycerol 3-phosphate; enzyme: Glycerol-3-phosphate O-acyltransferase (GPT2, SCT1)
3. Palmityl-CoA + 1-palmitoylglycerol 3-phosphate => Coenzyme A + PA(14:1(9Z)/15:1(11Z)); enzyme: oleoyl-CoA: lysophosphatidate acyltransferase (LOA1, ALE1, TGL4, SLC1, TGL5)
4. Transport: PA(14:1(9Z)/15:1(11Z)) [Mitochondrial Outer Membrane] => PA(14:1(9Z)/15:1(11Z)) [Inner Membrane]; transporter: Ups1/Mdm35p heterodimer (UPS1, MDM35)
5. Transport: PA(14:1(9Z)/15:1(11Z)) [Endoplasmic Reticulum] => PA(14:1(9Z)/15:1(11Z)) [Mitochondrial Outer Membrane]; transporter: ERMES COMPLEX (MMM1, MDM12, MDM10, MDM34)
6. Cytidine triphosphate + Hydrogen Ion + PA(14:1(9Z)/15:1(11Z)) => Pyrophosphate + CDP-DG(14:1(9Z)/15:1(11Z)); enzyme: Phosphatidate cytidylyltransferase (CDS1, TAM41); EC 2.7.7.41
7. Glycerol 3-phosphate + CDP-DG(14:1(9Z)/15:1(11Z)) => Cytidine monophosphate + PGP(16:0/16:0) + Hydrogen Ion; enzyme: CDP-diacylglycerol--glycerol-3-phosphate 3-phosphatidyltransferase (PGS1); EC 2.7.8.5
8. Water + PGP(16:0/16:0) => PG(16:0/16:0) + Phosphate; enzyme: Phosphatidylglycerophosphatase GEP4, mitochondrial (GEP4); EC 3.1.3.27
9. PG(16:0/16:0) + CDP-DG(15:1(9Z)/22:0) => Cytidine monophosphate + Hydrogen Ion + CL(14:1(9Z)/15:1(11Z)/15:1(9Z)/22:0); enzyme: Cardiolipin synthase (CMP-forming) (CRD1); EC 2.7.8.41
10. CL(14:1(9Z)/15:1(11Z)/15:1(9Z)/22:0) => CL(14:1(9Z)/15:1(11Z)/15:1(9Z)/22:0) (the change is not specified)
11. CL(14:1(9Z)/15:1(11Z)/15:1(9Z)/22:0) => 1-MLCL(0:0/16:0/16:0/16:0); enzyme: lipase Cldp1 (CENPK1137D_3078)
12. 1-MLCL(0:0/16:0/16:0/16:0) => 2-MLCL(16:0/16:0/16:0/0:0)
13. 2-MLCL(16:0/16:0/16:0/0:0) => 2-MLCL(16:0/16:0/16:0/0:0) (the change is not specified)
14. 2-MLCL(16:0/16:0/16:0/0:0) => CL(14:1(9Z)/15:1(11Z)/15:1(9Z)/22:0); enzyme: transacylase Taz1p (CENPK1137D_1833)

References:
PMID 8196651, PMID 7961476, PMID 15210723, PMID 7476212, PMID 8789261, PMID 9169874, PMID 11544256, PMID 8196765, PMID 24374639, PMID 7608137, PMID 1332308, PMID 8972579, PMID 8203164